Cardiolipin Biosynthesis CL(8:0/15:0/16:0/24:0) (SMP0231680)

Organism: Homo sapiens
Category: Metabolite Pathway / Metabolic

Description
Cardiolipin (CL) is an important component of the inner mitochondrial membrane where it constitutes about 20% of the total lipid composition. It is essential for the optimal function of numerous enzymes that are involved in mitochondrial energy metabolism (Wikipedia). Cardiolipin biosynthesis occurs mainly in the mitochondria, but there also exists an alternative synthesis route for CDP-diacylglycerol that takes place in the endoplasmic reticulum. This second route may supplement this pathway. All membrane-localized enzymes are coloured dark green in the image. First, dihydroxyacetone phosphate (or glycerone phosphate) from glycolysis is used by the cytosolic enzyme glycerol-3-phosphate dehydrogenase [NAD(+)] to synthesize sn-glycerol 3-phosphate. Second, the mitochondrial outer membrane enzyme glycerol-3-phosphate acyltransferase esterifies an acyl-group to the sn-1 position of sn-glycerol 3-phosphate to form 1-acyl-sn-glycerol 3-phosphate (lysophosphatidic acid or LPA). Third, the enzyme 1-acyl-sn-glycerol-3-phosphate acyltransferase converts LPA into phosphatidic acid (PA or 1,2-diacyl-sn-glycerol 3-phosphate) by esterifying an acyl-group to the sn-2 position of the glycerol backbone. PA is then transferred to the inner mitochondrial membrane to continue cardiolipin synthesis. Fourth, magnesium-dependent phosphatidate cytidylyltransferase catalyzes the conversion of PA into CDP-diacylglycerol. Fifth, CDP-diacylglycerol--glycerol-3-phosphate 3-phosphatidyltransferase synthesizes phosphatidylglycerophosphate (PGP). Sixth, phosphatidylglycerophosphatase and protein-tyrosine phosphatase dephosphorylates PGP to form phosphatidylglycerol (PG). Last, cardiolipin synthase catalyzes the synthesis of cardiolipin by transferring a phosphatidyl group from a second CDP-diacylglycerol to PG. It requires a divalent metal cation cofactor.

Reactions among these elements
1. Dihydroxyacetone phosphate + NADH => Glycerol 3-phosphate + NAD; catalysed by Glycerol-3-phosphate dehydrogenase [NAD(+)], cytoplasmic (GPD1)
2. Octanoyl-CoA + Glycerol 3-phosphate => Coenzyme A + LysoPA(8:0/0:0); catalysed by Glycerol-3-phosphate acyltransferase (GPAM)
3. LysoPA(8:0/0:0) + Pentadecanoyl-CoA => Coenzyme A + PA(8:0/15:0); catalysed by 1-Acyl-sn-glycerol-3-phosphate acyltransferase epsilon

Proteins
Glycerol-3-phosphate dehydrogenase [NAD(+)], cytoplasmic (GPD1, P21695); 1-Acyl-sn-glycerol-3-phosphate acyltransferase epsilon (AGPAT5, Q9NUQ2); Phosphatidate cytidylyltransferase 2 (CDS2, O95674); CDP-diacylglycerol--glycerol-3-phosphate 3-phosphatidyltransferase, mitochondrial (PGS1, Q32NB8); Phosphatidylglycerophosphatase and protein-tyrosine phosphatase 1 (PTPMT1, Q8WUK0); Cardiolipin synthase (CRLS1, Q9UJA2); Glycerol-3-phosphate acyltransferase

Genes in the diagram
GPAM

Metabolites
CDP-DG(16:0/24:0); Coenzyme A; Cytidine monophosphate; Cytidine triphosphate; Dihydroxyacetone phosphate; Glycerol 3-phosphate; Hydrogen Ion; LysoPA(8:0/0:0); NAD; NADH; Octanoyl-CoA; PA(8:0/15:0); Pentadecanoyl-CoA; PG(16:0/16:0); Phosphate; Pyrophosphate; Water

References
PMID 16678169, PMID 21173190, PMID 22409430, PMID 18238778, PMID 16460752, PMID 24549054, PMID 7772607, PMID 14702039, PMID 17974005